Chloroalkane and chloroalkene degradation - Dolichospermum sp. DET69
KEGG pathway dot00625
Organism: Dolichospermum sp. DET69 (Prokaryotes > Bacteria > Cyanobacteriota > Dolichospermum)
The steps and any description are KEGG's general ones. This genome's genes are matched to them by orthology.
Only part of this genome's gene assignments is listed here.
Class: Metabolism > Xenobiotics biodegradation and metabolism

[Reactions]
  trans-3-Chloro-2-propene-1-ol => trans-3-Chloroallyl aldehyde. trans-3-Chloro-2-propene-1-ol + NAD+ <=> trans-3-Chloroallyl aldehyde + NADH + H+ (R05233, EC 1.1.1.1). Catalysed by S-(hydroxymethyl)glutathione dehydrogenase / alcohol dehydrogenase: EZY12_20730.
  cis-3-Chloro-2-propene-1-ol => cis-3-Chloroallyl aldehyde. cis-3-Chloro-2-propene-1-ol + NAD+ <=> cis-3-Chloroallyl aldehyde + NADH + H+ (R05234, EC 1.1.1.1). Catalysed by S-(hydroxymethyl)glutathione dehydrogenase / alcohol dehydrogenase: EZY12_20730.
  Acetylene => Ethylene. Acetylene + Reduced ferredoxin + 2 H+ + ATP + H2O <=> Ethylene + Oxidized ferredoxin + ADP + Orthophosphate (R05496, EC 1.18.6.1). Catalysed by nitrogenase molybdenum-iron protein alpha chain: nifD (EZY12_01265).
